One subsystem of Gut microbiome atlas model msp_1344c, a genome-scale metabolic model of Bacteroides acidifaciens (metagenomic species pangenome msp_1344c): 7 reactions.
The model file names no subsystems; reactions are grouped by the subsystem or pathway that their identifiers have in BiGG, VMH, KEGG or MetaCyc, so a group may be only a fragment of its pathway.

1. 6,7-Dimethyl-8-(1-D-ribityl)lumazine:6,7-dimethyl-8-(1-D-ribityl), EC 2.5.1.9
   2 6-7-Dimethyl-8--1-D-ribityllumazine -> Riboflavin + 4--1-D-Ribitylamino-5-aminouracil  (cytosol)

2. ATP:riboflavin 5'-phosphotransferase, EC 2.7.1.26
   ATP + Riboflavin -> ADP + FMN  (cytosol)

3. ATP:FMN adenylyltransferase, EC 2.7.7.2
   ATP + FMN -> PPi + FAD  (cytosol)

4. Riboflavin-5-phosphate phosphohydrolase (acid optimum), EC 3.1.3.2
   H2O + FMN -> Phosphate + H+ + Riboflavin  (cytosol)

5. 2,5-Diamino-6-hydroxy-4-(5-phosphoribosylamino)-pyrimidine, EC 3.5.4.26
   H2O + H+ + 2,5-Diamino-6-(5'-phosphoribosylamino)-4-pyrimidineone -> NH3 + 5-Amino-6--5-phosphoribosylaminouracil  (cytosol)

6. 5-amino-6-(5-phosphoribitylamino)uracil:NADP+ 1'-oxidoreductase, EC 1.1.1.193
   NADPH + H+ + 5-Amino-6--5-phosphoribosylaminouracil -> NADP + 5-Amino-6--5-phosphoribitylaminouracil  (cytosol)

7. pyrimidine phosphatase, EC 3.1.3.-
   H2O + 5-Amino-6--5-phosphoribitylaminouracil -> Phosphate + H+ + 4--1-D-Ribitylamino-5-aminouracil  (cytosol)

Subsystem: Riboflavin metabolism